R_gnavus (DriesClose/Validation-PaRMMoSaHN): 1,5-anhydrofructose degradation
Organism: an organism or community that the file does not name
4 reactions and 1 gene.

reaction | equation | compartment | EC | gene rule | PMID
D-glucose-6-phosphate aldose-ketose-isomerase | D-glucose-6-phosphate <=> D-fructose-6-phosphate | cytosol | 5.3.1.9 | BPNJPA_03435 | -
beta-D-Glucose 6-phosphate ketol-isomerase | beta-D-Glucose 6-phosphate <=> D-fructose-6-phosphate | cytosol | 5.3.1.9 | BPNJPA_03435 | -
alpha-D-Glucose 6-phosphate ketol-isomerase | D-glucose-6-phosphate <=> beta-D-Glucose 6-phosphate | cytosol | 5.3.1.9 | BPNJPA_03435 | -
alpha-D-Glucose 6-phosphate ketol-isomerase | 6-O-phosphonato-alpha-D-glucopyranose <=> 6-O-phosphonato-beta-D-fructofuranose | cytosol | 5.3.1.9 | BPNJPA_03435 | -